# De Novo Triacylglycerol Biosynthesis TG(18:1(11Z)/18:4(6Z,9Z,12Z,15Z)/22:4(7Z,10Z,13Z,16Z)) (SMP0022057, PW022932)

Organism: Homo sapiens
Category: Metabolite Pathway / Metabolic

## Summary
A triglyceride (TG, triacylglycerol, TAG, or triacylglyceride) is an ester derived from glycerol and three fatty acids. Triglycerides are the main constituents of body fat in humans and other animals, as well as vegetable fat. They are also present in the blood to enable the bidirectional transference of adipose fat and blood glucose from the liver, and are a major component of human skin oils. (Wikipedia) De novo biosynthesis of triglycerides is also known as the phosphatidic acid pathway, and it is mainly associated with the liver and adipose tissue. All membrane-localized enzymes are coloured dark green in the image. First, dihydroxyacetone phosphate (or glycerone phosphate) from glycolysis is used by the cytosolic enzyme glycerol-3-phosphate dehydrogenase [NAD(+)] to synthesize sn-glycerol 3-phosphate. Second, the mitochondrial outer membrane enzyme glycerol-3-phosphate acyltransferase esterifies an acyl-group to the sn-1 position of sn-glycerol 3-phosphate to form 1-acyl-sn-glycerol 3-phosphate (lysophosphatidic acid or LPA). The next three steps are localized to the endoplasmic reticulum membrane. The enzyme 1-acyl-sn-glycerol-3-phosphate acyltransferase converts LPA into phosphatidic acid (1,2-diacyl-sn-glycerol 3-phosphate) by esterifying an acyl-group to the sn-2 position of the glycerol backbone. Next, magnesium-dependent phosphatidate phosphatase catalyzes the conversion of phosphatidic acid into diacylglycerol. Last, the enzyme diacylglycerol O-acyltransferase synthesizes triacylglycerol from diacylglycerol and a fatty acyl-CoA.

## Reactions and transport
1. NADH + Dihydroxyacetone phosphate + Hydrogen Ion => NAD + Glycerol 3-phosphate; enzyme: Glycerol-3-phosphate dehydrogenase [NAD(+)], cytoplasmic (GPD1)
2. Glycerol 3-phosphate + cis-Vaccenoyl-CoA => Coenzyme A + LPA(18:1(11Z)/0:0); enzyme: Glycerol-3-phosphate acyltransferase 1, mitochondrial (GPAM)
3. Stearidonoyl-CoA + LPA(18:1(11Z)/0:0) => Coenzyme A + PA(18:1(11Z)/18:4(6Z,9Z,12Z,15Z)); enzyme: 1-acyl-sn-glycerol-3-phosphate acyltransferase alpha (AGPAT1)
4. Water + PA(18:1(11Z)/18:4(6Z,9Z,12Z,15Z)) => DG(18:1(11Z)/18:4(6Z,9Z,12Z,15Z)/0:0) + Phosphate; enzyme: Phosphatidate phosphatase LPIN1 (LPIN1)
5. DG(18:1(11Z)/18:4(6Z,9Z,12Z,15Z)/0:0) + Adrenoyl-CoA => Coenzyme A + TG(18:1(11Z)/18:4(6Z,9Z,12Z,15Z)/22:4(7Z,10Z,13Z,16Z)); enzyme: Diacylglycerol O-acyltransferase 1 (DGAT1)

## Linked pathways
Glycolysis via Dihydroxyacetone phosphate

## Proteins
Glycerol-3-phosphate acyltransferase 1, mitochondrial (GPAM, Q9HCL2); Glycerol-3-phosphate dehydrogenase [NAD(+)], cytoplasmic (GPD1, P21695); 1-acyl-sn-glycerol-3-phosphate acyltransferase alpha (AGPAT1, Q99943); Diacylglycerol O-acyltransferase 1 (DGAT1, O75907); Phosphatidate phosphatase LPIN1 (LPIN1, Q14693)

## Metabolites
Adrenoyl-CoA; Coenzyme A; DG(18:1(11Z)/18:4(6Z,9Z,12Z,15Z)/0:0); Dihydroxyacetone phosphate; Glycerol 3-phosphate; Hydrogen Ion; LPA(18:1(11Z)/0:0); NAD; NADH; PA(18:1(11Z)/18:4(6Z,9Z,12Z,15Z)); Phosphate; Stearidonoyl-CoA; TG(18:1(11Z)/18:4(6Z,9Z,12Z,15Z)/22:4(7Z,10Z,13Z,16Z)); Water; cis-Vaccenoyl-CoA

## References
PMID 18238778, PMID 21873652, PMID 16214399, PMID 8944226, PMID 24549054, PMID 7772607, PMID 14702039, PMID 17974005